Lactobacillus rhamnosus strain Lrh3 (Tjmoutinho/Lactobacillus): Glyoxylate and dicarboxylate metabolism
Organism: Lacticaseibacillus rhamnosus
8 reactions and 9 genes.
The model file names no subsystems; reactions are grouped by the subsystem or pathway that their identifiers have in BiGG, VMH, KEGG or MetaCyc, so a group may be only a fragment of its pathway.

- NAD + Glycerate <=> NADH + H+ + Tartronate semialdehyde in the cytosol. (R)-Glycerate:NAD+ oxidoreductase (EC 1.1.1.60), encoded by 47715_._157_._peg_._1590 or 47715_._157_._peg_._1590.
- NADP + Glycerate <=> NADPH + H+ + Tartronate semialdehyde in the cytosol. (R)-Glycerate:NADP+ oxidoreductase (EC 1.1.1.60), encoded by 47715_._157_._peg_._1590 or 47715_._157_._peg_._1590.
- NAD + Glycine + Tetrahydrofolate <=> NADH + CO2 + NH3 + 5-10-Methylenetetrahydrofolate in the cytosol. glycine synthase (EC 1.4.4.2, 1.8.1.4, 2.1.2.10), encoded by 47715_._157_._peg_._2708.
- 4-Hydroxy-2-oxoglutarate <=> Pyruvate + Glyoxalate in the cytosol. 4-hydroxy-2-oxoglutarate glyoxylate-lyase (pyruvate-forming) (EC 4.1.3.16, 4.1.3.42), encoded by ((47715_._157_._peg_._115 or 47715_._157_._peg_._123 or 47715_._157_._peg_._3023 or 47715_._157_._peg_._3024) and (47715_._157_._peg_._123 or 47715_._157_._peg_._3023)) or (47715_._157_._peg_._123 or 47715_._157_._peg_._3023).
- NADP + Glycolate <=> NADPH + Glyoxalate + H+ in the cytosol. Glycolate:NADP+ oxidoreductase (EC 1.1.1.26, 1.1.1.79), encoded by 47715_._157_._peg_._599 and 47715_._157_._peg_._599.
- NAD + Glycolate <=> NADH + Glyoxalate + H+ in the cytosol. Glycolate:NAD+ oxidoreductase (EC 1.1.1.26, 1.1.1.29, 1.1.99.14), encoded by (47715_._157_._peg_._599 and 47715_._157_._peg_._599) or 47715_._157_._peg_._599.
- H2O + 2-Phosphoglycolate => Phosphate + Glycolate in the cytosol. 2-Phosphoglycolate phosphohydrolase (EC 3.1.3.18), encoded by 47715_._157_._peg_._3086.
- H+ + Hydroxypyruvate <=> CO2 + Glycolaldehyde in the cytosol. hydroxypyruvate carboxy-lyase (glycolaldehyde-forming) (EC 4.1.1.40), encoded by 47715_._157_._peg_._1872.

Genes: 47715_._157_._peg_._1590, 47715_._157_._peg_._599, 47715_._157_._peg_._2708, 47715_._157_._peg_._115, 47715_._157_._peg_._123, 47715_._157_._peg_._3023, 47715_._157_._peg_._3024, 47715_._157_._peg_._3086, 47715_._157_._peg_._1872